Reactions with no subsystem in Komagataella phaffii GS115 (part 18 of 115)
Subsystem of modelPP_PH20 (edkerk/pcSecYeastSpecies), a genome-scale metabolic model of Komagataella phaffii GS115. It holds 18090 reactions and 849 genes.

3335. PAS chr1-1 0459 GPI G6 sec Ubc6p Ubc7p Hrd1p Hrd3p Der1p complex
   PAS_chr1-1_0459_GPI_G6_misf_G4 -> PAS_chr1-1_0459_GPI_G6_misf_G5  (endoplasmic reticulum)

3336. PAS chr1-1 0459 GPI G6 ERADM2 sec Ubc6p Ubc7p Doa10p complex
   PAS_chr1-1_0459_GPI_G6_misf_G4 -> PAS_chr1-1_0459_GPI_G6_misf_G5  (endoplasmic reticulum)

3337. PAS chr1-1 0459 GPI G6 cycle accumulation
   PAS_chr1-1_0459_GPI_G6_misf -> PAS_chr1-1_0459_GPI_G6_misf2  (endoplasmic reticulum)

3338. PAS chr1-1 0459 GPI G6 cycle accumulation sec acc kar2p complex
   70 ATP + 70 H2O + PAS_chr1-1_0459_GPI_G6_misf2 -> 70 ADP + 70 Phosphate + 70 H+ + PAS_chr1-1_0459_GPI_G6_misfolding_acc  (endoplasmic reticulum)

3339. PAS_chr1-1_0459_GPI_G6_COPII_GPI_ERGL1C_sec_Sec12p_Sar1p_Sec23p_Sec24p_Emp24p_Erp1p_Erp2p_Erv25p_Bos1p_Bet1p_complex Pre budding complex forming for GPI-anchored proteins
   H2O + GTP + PAS_chr1-1_0459_GPI_G6 -> Phosphate + H+ + GDP + PAS_chr1-1_0459_GPI_G6_GPI_G1_COP  (endoplasmic reticulum)

3340. PAS_chr1-1_0459_GPI_G6_COPII_GPI_ERGL1C_sec_Sec12p_Sar1p_Shl23p_Lst1p_Emp24p_Erp1p_Erp2p_Erv25p_Bos1p_Bet1p_complex Pre budding complex forming for GPI-anchored proteins
   H2O + GTP + PAS_chr1-1_0459_GPI_G6 -> Phosphate + H+ + GDP + PAS_chr1-1_0459_GPI_G6_GPI_G1_COP  (endoplasmic reticulum)

3341. PAS_chr1-3_0226_GPI_G6_M9_Survaliancecplx formation of misfoled protein_Yos9p_Hrd3p_Hrd1p_Usa1p_Der1p
   PAS_chr1-3_0226_GPI_G6_M9_misf_G4 -> PAS_chr1-3_0226_GPI_G6_M9_misf_G5  (endoplasmic reticulum)

3342. PAS chr1-3 0226 GPI G6 M9 cycle accumulation
   PAS_chr1-3_0226_GPI_G6_M9_misf -> PAS_chr1-3_0226_GPI_G6_M9_misf2  (endoplasmic reticulum)

3343. PAS chr1-3 0226 GPI G6 M9 cycle accumulation sec acc kar2p complex
   130 ATP + 130 H2O + PAS_chr1-3_0226_GPI_G6_M9_misf2 -> 130 ADP + 130 Phosphate + 130 H+ + PAS_chr1-3_0226_GPI_G6_M9_misfolding_acc  (endoplasmic reticulum)

3344. PAS_chr1-4_0064_GPI_the luminal part of the protein is attached to a GPI anchor via a phosphoethanolaminethe luminal part of the protein is attached to a GPI anchor via a phosphoethanolamine_GPIR_complex
   6-O-2-O-((2-aminoethyl)phosphoryl)-alpha-D-mannosyl-(1-2)-{alpha-D-mannosyl-2-O-((2-aminoethyl)phosphoryl)-(1-2)-alpha-D-mannosyl-(1-6)-2-O-((2-aminoethyl)phosphoryl)-alpha-D-mannosyl-(1-4)-alpha-D-glucosaminyl}-O-acyl-1-phosphatidyl-1D-myo-inositol + PAS_chr1-4_0064 -> H2O + PAS_chr1-4_0064_GPI_G1  (endoplasmic reticulum)

3345. PAS_chr1-4_0064_GPI_removes the acyl chain from the inositol_Bst1p
   PAS_chr1-4_0064_GPI_G1 -> hdca + PAS_chr1-4_0064_GPI_G2  (endoplasmic reticulum)

3346. PAS_chr1-4_0064_GPI_removal of the unsaturated acyl chain at the sn-2 position of diacylglycerol to form lyso-GPI_Per1p
   H2O + PAS_chr1-4_0064_GPI_G2 -> ocdcea + PAS_chr1-4_0064_GPI_G3  (endoplasmic reticulum)

3347. PAS_chr1-4_0064_GPI_C26 saturated acyl chain is transferred to the sn-2 position_Gup1p
   Hexacosanoyl-CoA + PAS_chr1-4_0064_GPI_G3 -> H+ + CoA + PAS_chr1-4_0064_GPI_G4  (endoplasmic reticulum)

3348. PAS_chr1-4_0064_GPI_the lipid moiety is further changed to ceramide consisting of PHS with a hydroxy-C26 fatty acid_Cwh43p_Las21p_Mcd4p_complex
   Ceramide 3 Phytosphingosinen C260OH C44H89NO5 + PAS_chr1-4_0064_GPI_G4 -> 1,2-Diacylglycerol, yeast-specific + PAS_chr1-4_0064_GPI_G5  (endoplasmic reticulum)

3349. PAS_chr1-4_0064_GPI_removes a PEtN on the second mannose_Ted1p
   H2O + PAS_chr1-4_0064_GPI_G5 -> ethamp + PAS_chr1-4_0064_GPI_G6  (endoplasmic reticulum)

3350. PAS_chr2-1_0257_GPI_the luminal part of the protein is attached to a GPI anchor via a phosphoethanolaminethe luminal part of the protein is attached to a GPI anchor via a phosphoethanolamine_GPIR_complex
   6-O-2-O-((2-aminoethyl)phosphoryl)-alpha-D-mannosyl-(1-2)-{alpha-D-mannosyl-2-O-((2-aminoethyl)phosphoryl)-(1-2)-alpha-D-mannosyl-(1-6)-2-O-((2-aminoethyl)phosphoryl)-alpha-D-mannosyl-(1-4)-alpha-D-glucosaminyl}-O-acyl-1-phosphatidyl-1D-myo-inositol + PAS_chr2-1_0257 -> H2O + PAS_chr2-1_0257_GPI_G1  (endoplasmic reticulum)

3351. PAS_chr2-1_0257_GPI_removes the acyl chain from the inositol_Bst1p
   PAS_chr2-1_0257_GPI_G1 -> hdca + PAS_chr2-1_0257_GPI_G2  (endoplasmic reticulum)

3352. PAS_chr2-1_0257_GPI_removal of the unsaturated acyl chain at the sn-2 position of diacylglycerol to form lyso-GPI_Per1p
   H2O + PAS_chr2-1_0257_GPI_G2 -> ocdcea + PAS_chr2-1_0257_GPI_G3  (endoplasmic reticulum)

3353. PAS_chr2-1_0257_GPI_C26 saturated acyl chain is transferred to the sn-2 position_Gup1p
   Hexacosanoyl-CoA + PAS_chr2-1_0257_GPI_G3 -> H+ + CoA + PAS_chr2-1_0257_GPI_G4  (endoplasmic reticulum)

3354. PAS_chr2-1_0257_GPI_the lipid moiety is further changed to ceramide consisting of PHS with a hydroxy-C26 fatty acid_Cwh43p_Las21p_Mcd4p_complex
   Ceramide 3 Phytosphingosinen C260OH C44H89NO5 + PAS_chr2-1_0257_GPI_G4 -> 1,2-Diacylglycerol, yeast-specific + PAS_chr2-1_0257_GPI_G5  (endoplasmic reticulum)

3355. PAS_chr2-1_0257_GPI_removes a PEtN on the second mannose_Ted1p
   H2O + PAS_chr2-1_0257_GPI_G5 -> ethamp + PAS_chr2-1_0257_GPI_G6  (endoplasmic reticulum)

3356. PAS_chr2-2_0160_GPI_the luminal part of the protein is attached to a GPI anchor via a phosphoethanolaminethe luminal part of the protein is attached to a GPI anchor via a phosphoethanolamine_GPIR_complex
   6-O-2-O-((2-aminoethyl)phosphoryl)-alpha-D-mannosyl-(1-2)-{alpha-D-mannosyl-2-O-((2-aminoethyl)phosphoryl)-(1-2)-alpha-D-mannosyl-(1-6)-2-O-((2-aminoethyl)phosphoryl)-alpha-D-mannosyl-(1-4)-alpha-D-glucosaminyl}-O-acyl-1-phosphatidyl-1D-myo-inositol + PAS_chr2-2_0160 -> H2O + PAS_chr2-2_0160_GPI_G1  (endoplasmic reticulum)

3357. PAS_chr2-2_0160_GPI_removes the acyl chain from the inositol_Bst1p
   PAS_chr2-2_0160_GPI_G1 -> hdca + PAS_chr2-2_0160_GPI_G2  (endoplasmic reticulum)

3358. PAS_chr2-2_0160_GPI_removal of the unsaturated acyl chain at the sn-2 position of diacylglycerol to form lyso-GPI_Per1p
   H2O + PAS_chr2-2_0160_GPI_G2 -> ocdcea + PAS_chr2-2_0160_GPI_G3  (endoplasmic reticulum)

3359. PAS_chr2-2_0160_GPI_C26 saturated acyl chain is transferred to the sn-2 position_Gup1p
   Hexacosanoyl-CoA + PAS_chr2-2_0160_GPI_G3 -> H+ + CoA + PAS_chr2-2_0160_GPI_G4  (endoplasmic reticulum)

3360. PAS_chr2-2_0160_GPI_the lipid moiety is further changed to ceramide consisting of PHS with a hydroxy-C26 fatty acid_Cwh43p_Las21p_Mcd4p_complex
   Ceramide 3 Phytosphingosinen C260OH C44H89NO5 + PAS_chr2-2_0160_GPI_G4 -> 1,2-Diacylglycerol, yeast-specific + PAS_chr2-2_0160_GPI_G5  (endoplasmic reticulum)

3361. PAS_chr2-2_0160_GPI_removes a PEtN on the second mannose_Ted1p
   H2O + PAS_chr2-2_0160_GPI_G5 -> ethamp + PAS_chr2-2_0160_GPI_G6  (endoplasmic reticulum)

3362. PAS_chr2-2_0346_GPI_the luminal part of the protein is attached to a GPI anchor via a phosphoethanolaminethe luminal part of the protein is attached to a GPI anchor via a phosphoethanolamine_GPIR_complex
   6-O-2-O-((2-aminoethyl)phosphoryl)-alpha-D-mannosyl-(1-2)-{alpha-D-mannosyl-2-O-((2-aminoethyl)phosphoryl)-(1-2)-alpha-D-mannosyl-(1-6)-2-O-((2-aminoethyl)phosphoryl)-alpha-D-mannosyl-(1-4)-alpha-D-glucosaminyl}-O-acyl-1-phosphatidyl-1D-myo-inositol + PAS_chr2-2_0346 -> H2O + PAS_chr2-2_0346_GPI_G1  (endoplasmic reticulum)

3363. PAS_chr2-2_0346_GPI_removes the acyl chain from the inositol_Bst1p
   PAS_chr2-2_0346_GPI_G1 -> hdca + PAS_chr2-2_0346_GPI_G2  (endoplasmic reticulum)

3364. PAS_chr2-2_0346_GPI_removal of the unsaturated acyl chain at the sn-2 position of diacylglycerol to form lyso-GPI_Per1p
   H2O + PAS_chr2-2_0346_GPI_G2 -> ocdcea + PAS_chr2-2_0346_GPI_G3  (endoplasmic reticulum)

3365. PAS_chr2-2_0346_GPI_C26 saturated acyl chain is transferred to the sn-2 position_Gup1p
   Hexacosanoyl-CoA + PAS_chr2-2_0346_GPI_G3 -> H+ + CoA + PAS_chr2-2_0346_GPI_G4  (endoplasmic reticulum)

3366. PAS_chr2-2_0346_GPI_the lipid moiety is further changed to ceramide consisting of PHS with a hydroxy-C26 fatty acid_Cwh43p_Las21p_Mcd4p_complex
   Ceramide 3 Phytosphingosinen C260OH C44H89NO5 + PAS_chr2-2_0346_GPI_G4 -> 1,2-Diacylglycerol, yeast-specific + PAS_chr2-2_0346_GPI_G5  (endoplasmic reticulum)

3367. PAS_chr2-2_0346_GPI_removes a PEtN on the second mannose_Ted1p
   H2O + PAS_chr2-2_0346_GPI_G5 -> ethamp + PAS_chr2-2_0346_GPI_G6  (endoplasmic reticulum)

3368. PAS_chr3_0291_GPI_the luminal part of the protein is attached to a GPI anchor via a phosphoethanolaminethe luminal part of the protein is attached to a GPI anchor via a phosphoethanolamine_GPIR_complex
   6-O-2-O-((2-aminoethyl)phosphoryl)-alpha-D-mannosyl-(1-2)-{alpha-D-mannosyl-2-O-((2-aminoethyl)phosphoryl)-(1-2)-alpha-D-mannosyl-(1-6)-2-O-((2-aminoethyl)phosphoryl)-alpha-D-mannosyl-(1-4)-alpha-D-glucosaminyl}-O-acyl-1-phosphatidyl-1D-myo-inositol + PAS_chr3_0291 -> H2O + PAS_chr3_0291_GPI_G1  (endoplasmic reticulum)

3369. PAS_chr3_0291_GPI_removes the acyl chain from the inositol_Bst1p
   PAS_chr3_0291_GPI_G1 -> hdca + PAS_chr3_0291_GPI_G2  (endoplasmic reticulum)

3370. PAS_chr3_0291_GPI_removal of the unsaturated acyl chain at the sn-2 position of diacylglycerol to form lyso-GPI_Per1p
   H2O + PAS_chr3_0291_GPI_G2 -> ocdcea + PAS_chr3_0291_GPI_G3  (endoplasmic reticulum)

3371. PAS_chr3_0291_GPI_C26 saturated acyl chain is transferred to the sn-2 position_Gup1p
   Hexacosanoyl-CoA + PAS_chr3_0291_GPI_G3 -> H+ + CoA + PAS_chr3_0291_GPI_G4  (endoplasmic reticulum)

3372. PAS_chr3_0291_GPI_the lipid moiety is further changed to ceramide consisting of PHS with a hydroxy-C26 fatty acid_Cwh43p_Las21p_Mcd4p_complex
   Ceramide 3 Phytosphingosinen C260OH C44H89NO5 + PAS_chr3_0291_GPI_G4 -> 1,2-Diacylglycerol, yeast-specific + PAS_chr3_0291_GPI_G5  (endoplasmic reticulum)

3373. PAS_chr3_0291_GPI_removes a PEtN on the second mannose_Ted1p
   H2O + PAS_chr3_0291_GPI_G5 -> ethamp + PAS_chr3_0291_GPI_G6  (endoplasmic reticulum)

3374. PAS_chr3_0306_GPI_the luminal part of the protein is attached to a GPI anchor via a phosphoethanolaminethe luminal part of the protein is attached to a GPI anchor via a phosphoethanolamine_GPIR_complex
   6-O-2-O-((2-aminoethyl)phosphoryl)-alpha-D-mannosyl-(1-2)-{alpha-D-mannosyl-2-O-((2-aminoethyl)phosphoryl)-(1-2)-alpha-D-mannosyl-(1-6)-2-O-((2-aminoethyl)phosphoryl)-alpha-D-mannosyl-(1-4)-alpha-D-glucosaminyl}-O-acyl-1-phosphatidyl-1D-myo-inositol + PAS_chr3_0306 -> H2O + PAS_chr3_0306_GPI_G1  (endoplasmic reticulum)

3375. PAS_chr3_0306_GPI_removes the acyl chain from the inositol_Bst1p
   PAS_chr3_0306_GPI_G1 -> hdca + PAS_chr3_0306_GPI_G2  (endoplasmic reticulum)

3376. PAS_chr3_0306_GPI_removal of the unsaturated acyl chain at the sn-2 position of diacylglycerol to form lyso-GPI_Per1p
   H2O + PAS_chr3_0306_GPI_G2 -> ocdcea + PAS_chr3_0306_GPI_G3  (endoplasmic reticulum)

3377. PAS_chr3_0306_GPI_C26 saturated acyl chain is transferred to the sn-2 position_Gup1p
   Hexacosanoyl-CoA + PAS_chr3_0306_GPI_G3 -> H+ + CoA + PAS_chr3_0306_GPI_G4  (endoplasmic reticulum)

3378. PAS_chr3_0306_GPI_the lipid moiety is further changed to ceramide consisting of PHS with a hydroxy-C26 fatty acid_Cwh43p_Las21p_Mcd4p_complex
   Ceramide 3 Phytosphingosinen C260OH C44H89NO5 + PAS_chr3_0306_GPI_G4 -> 1,2-Diacylglycerol, yeast-specific + PAS_chr3_0306_GPI_G5  (endoplasmic reticulum)

3379. PAS_chr3_0306_GPI_removes a PEtN on the second mannose_Ted1p
   H2O + PAS_chr3_0306_GPI_G5 -> ethamp + PAS_chr3_0306_GPI_G6  (endoplasmic reticulum)

3380. PAS_chr3_0369_GPI_the luminal part of the protein is attached to a GPI anchor via a phosphoethanolaminethe luminal part of the protein is attached to a GPI anchor via a phosphoethanolamine_GPIR_complex
   6-O-2-O-((2-aminoethyl)phosphoryl)-alpha-D-mannosyl-(1-2)-{alpha-D-mannosyl-2-O-((2-aminoethyl)phosphoryl)-(1-2)-alpha-D-mannosyl-(1-6)-2-O-((2-aminoethyl)phosphoryl)-alpha-D-mannosyl-(1-4)-alpha-D-glucosaminyl}-O-acyl-1-phosphatidyl-1D-myo-inositol + PAS_chr3_0369 -> H2O + PAS_chr3_0369_GPI_G1  (endoplasmic reticulum)

3381. PAS_chr3_0369_GPI_removes the acyl chain from the inositol_Bst1p
   PAS_chr3_0369_GPI_G1 -> hdca + PAS_chr3_0369_GPI_G2  (endoplasmic reticulum)

3382. PAS_chr3_0369_GPI_removal of the unsaturated acyl chain at the sn-2 position of diacylglycerol to form lyso-GPI_Per1p
   H2O + PAS_chr3_0369_GPI_G2 -> ocdcea + PAS_chr3_0369_GPI_G3  (endoplasmic reticulum)

3383. PAS_chr3_0369_GPI_C26 saturated acyl chain is transferred to the sn-2 position_Gup1p
   Hexacosanoyl-CoA + PAS_chr3_0369_GPI_G3 -> H+ + CoA + PAS_chr3_0369_GPI_G4  (endoplasmic reticulum)

3384. PAS_chr3_0369_GPI_the lipid moiety is further changed to ceramide consisting of PHS with a hydroxy-C26 fatty acid_Cwh43p_Las21p_Mcd4p_complex
   Ceramide 3 Phytosphingosinen C260OH C44H89NO5 + PAS_chr3_0369_GPI_G4 -> 1,2-Diacylglycerol, yeast-specific + PAS_chr3_0369_GPI_G5  (endoplasmic reticulum)

3385. PAS_chr3_0369_GPI_removes a PEtN on the second mannose_Ted1p
   H2O + PAS_chr3_0369_GPI_G5 -> ethamp + PAS_chr3_0369_GPI_G6  (endoplasmic reticulum)

3386. PAS_chr3_0467_GPI_the luminal part of the protein is attached to a GPI anchor via a phosphoethanolaminethe luminal part of the protein is attached to a GPI anchor via a phosphoethanolamine_GPIR_complex
   6-O-2-O-((2-aminoethyl)phosphoryl)-alpha-D-mannosyl-(1-2)-{alpha-D-mannosyl-2-O-((2-aminoethyl)phosphoryl)-(1-2)-alpha-D-mannosyl-(1-6)-2-O-((2-aminoethyl)phosphoryl)-alpha-D-mannosyl-(1-4)-alpha-D-glucosaminyl}-O-acyl-1-phosphatidyl-1D-myo-inositol + PAS_chr3_0467 -> H2O + PAS_chr3_0467_GPI_G1  (endoplasmic reticulum)

3387. PAS_chr3_0467_GPI_removes the acyl chain from the inositol_Bst1p
   PAS_chr3_0467_GPI_G1 -> hdca + PAS_chr3_0467_GPI_G2  (endoplasmic reticulum)

3388. PAS_chr3_0467_GPI_removal of the unsaturated acyl chain at the sn-2 position of diacylglycerol to form lyso-GPI_Per1p
   H2O + PAS_chr3_0467_GPI_G2 -> ocdcea + PAS_chr3_0467_GPI_G3  (endoplasmic reticulum)

3389. PAS_chr3_0467_GPI_C26 saturated acyl chain is transferred to the sn-2 position_Gup1p
   Hexacosanoyl-CoA + PAS_chr3_0467_GPI_G3 -> H+ + CoA + PAS_chr3_0467_GPI_G4  (endoplasmic reticulum)

3390. PAS_chr3_0467_GPI_the lipid moiety is further changed to ceramide consisting of PHS with a hydroxy-C26 fatty acid_Cwh43p_Las21p_Mcd4p_complex
   Ceramide 3 Phytosphingosinen C260OH C44H89NO5 + PAS_chr3_0467_GPI_G4 -> 1,2-Diacylglycerol, yeast-specific + PAS_chr3_0467_GPI_G5  (endoplasmic reticulum)

3391. PAS_chr3_0467_GPI_removes a PEtN on the second mannose_Ted1p
   H2O + PAS_chr3_0467_GPI_G5 -> ethamp + PAS_chr3_0467_GPI_G6  (endoplasmic reticulum)

3392. PAS_chr3_1236_GPI_the luminal part of the protein is attached to a GPI anchor via a phosphoethanolaminethe luminal part of the protein is attached to a GPI anchor via a phosphoethanolamine_GPIR_complex
   6-O-2-O-((2-aminoethyl)phosphoryl)-alpha-D-mannosyl-(1-2)-{alpha-D-mannosyl-2-O-((2-aminoethyl)phosphoryl)-(1-2)-alpha-D-mannosyl-(1-6)-2-O-((2-aminoethyl)phosphoryl)-alpha-D-mannosyl-(1-4)-alpha-D-glucosaminyl}-O-acyl-1-phosphatidyl-1D-myo-inositol + PAS_chr3_1236 -> H2O + PAS_chr3_1236_GPI_G1  (endoplasmic reticulum)

3393. PAS_chr3_1236_GPI_removes the acyl chain from the inositol_Bst1p
   PAS_chr3_1236_GPI_G1 -> hdca + PAS_chr3_1236_GPI_G2  (endoplasmic reticulum)

3394. PAS_chr3_1236_GPI_removal of the unsaturated acyl chain at the sn-2 position of diacylglycerol to form lyso-GPI_Per1p
   H2O + PAS_chr3_1236_GPI_G2 -> ocdcea + PAS_chr3_1236_GPI_G3  (endoplasmic reticulum)

3395. PAS_chr3_1236_GPI_C26 saturated acyl chain is transferred to the sn-2 position_Gup1p
   Hexacosanoyl-CoA + PAS_chr3_1236_GPI_G3 -> H+ + CoA + PAS_chr3_1236_GPI_G4  (endoplasmic reticulum)

3396. PAS_chr3_1236_GPI_the lipid moiety is further changed to ceramide consisting of PHS with a hydroxy-C26 fatty acid_Cwh43p_Las21p_Mcd4p_complex
   Ceramide 3 Phytosphingosinen C260OH C44H89NO5 + PAS_chr3_1236_GPI_G4 -> 1,2-Diacylglycerol, yeast-specific + PAS_chr3_1236_GPI_G5  (endoplasmic reticulum)

3397. PAS_chr3_1236_GPI_removes a PEtN on the second mannose_Ted1p
   H2O + PAS_chr3_1236_GPI_G5 -> ethamp + PAS_chr3_1236_GPI_G6  (endoplasmic reticulum)

3398. PAS_chr4_0153_GPI_the luminal part of the protein is attached to a GPI anchor via a phosphoethanolaminethe luminal part of the protein is attached to a GPI anchor via a phosphoethanolamine_GPIR_complex
   6-O-2-O-((2-aminoethyl)phosphoryl)-alpha-D-mannosyl-(1-2)-{alpha-D-mannosyl-2-O-((2-aminoethyl)phosphoryl)-(1-2)-alpha-D-mannosyl-(1-6)-2-O-((2-aminoethyl)phosphoryl)-alpha-D-mannosyl-(1-4)-alpha-D-glucosaminyl}-O-acyl-1-phosphatidyl-1D-myo-inositol + PAS_chr4_0153 -> H2O + PAS_chr4_0153_GPI_G1  (endoplasmic reticulum)

3399. PAS_chr4_0153_GPI_removes the acyl chain from the inositol_Bst1p
   PAS_chr4_0153_GPI_G1 -> hdca + PAS_chr4_0153_GPI_G2  (endoplasmic reticulum)

3400. PAS_chr4_0153_GPI_removal of the unsaturated acyl chain at the sn-2 position of diacylglycerol to form lyso-GPI_Per1p
   H2O + PAS_chr4_0153_GPI_G2 -> ocdcea + PAS_chr4_0153_GPI_G3  (endoplasmic reticulum)

3401. PAS_chr4_0153_GPI_C26 saturated acyl chain is transferred to the sn-2 position_Gup1p
   Hexacosanoyl-CoA + PAS_chr4_0153_GPI_G3 -> H+ + CoA + PAS_chr4_0153_GPI_G4  (endoplasmic reticulum)

3402. PAS_chr4_0153_GPI_the lipid moiety is further changed to ceramide consisting of PHS with a hydroxy-C26 fatty acid_Cwh43p_Las21p_Mcd4p_complex
   Ceramide 3 Phytosphingosinen C260OH C44H89NO5 + PAS_chr4_0153_GPI_G4 -> 1,2-Diacylglycerol, yeast-specific + PAS_chr4_0153_GPI_G5  (endoplasmic reticulum)

3403. PAS_chr4_0153_GPI_removes a PEtN on the second mannose_Ted1p
   H2O + PAS_chr4_0153_GPI_G5 -> ethamp + PAS_chr4_0153_GPI_G6  (endoplasmic reticulum)

3404. PAS_chr4_0610_GPI_the luminal part of the protein is attached to a GPI anchor via a phosphoethanolaminethe luminal part of the protein is attached to a GPI anchor via a phosphoethanolamine_GPIR_complex
   6-O-2-O-((2-aminoethyl)phosphoryl)-alpha-D-mannosyl-(1-2)-{alpha-D-mannosyl-2-O-((2-aminoethyl)phosphoryl)-(1-2)-alpha-D-mannosyl-(1-6)-2-O-((2-aminoethyl)phosphoryl)-alpha-D-mannosyl-(1-4)-alpha-D-glucosaminyl}-O-acyl-1-phosphatidyl-1D-myo-inositol + PAS_chr4_0610 -> H2O + PAS_chr4_0610_GPI_G1  (endoplasmic reticulum)

3405. PAS_chr4_0610_GPI_removes the acyl chain from the inositol_Bst1p
   PAS_chr4_0610_GPI_G1 -> hdca + PAS_chr4_0610_GPI_G2  (endoplasmic reticulum)

3406. PAS_chr4_0610_GPI_removal of the unsaturated acyl chain at the sn-2 position of diacylglycerol to form lyso-GPI_Per1p
   H2O + PAS_chr4_0610_GPI_G2 -> ocdcea + PAS_chr4_0610_GPI_G3  (endoplasmic reticulum)

3407. PAS_chr4_0610_GPI_C26 saturated acyl chain is transferred to the sn-2 position_Gup1p
   Hexacosanoyl-CoA + PAS_chr4_0610_GPI_G3 -> H+ + CoA + PAS_chr4_0610_GPI_G4  (endoplasmic reticulum)

3408. PAS_chr4_0610_GPI_the lipid moiety is further changed to ceramide consisting of PHS with a hydroxy-C26 fatty acid_Cwh43p_Las21p_Mcd4p_complex
   Ceramide 3 Phytosphingosinen C260OH C44H89NO5 + PAS_chr4_0610_GPI_G4 -> 1,2-Diacylglycerol, yeast-specific + PAS_chr4_0610_GPI_G5  (endoplasmic reticulum)

3409. PAS_chr4_0610_GPI_removes a PEtN on the second mannose_Ted1p
   H2O + PAS_chr4_0610_GPI_G5 -> ethamp + PAS_chr4_0610_GPI_G6  (endoplasmic reticulum)

3410. PAS_chr4_0953_GPI_the luminal part of the protein is attached to a GPI anchor via a phosphoethanolaminethe luminal part of the protein is attached to a GPI anchor via a phosphoethanolamine_GPIR_complex
   6-O-2-O-((2-aminoethyl)phosphoryl)-alpha-D-mannosyl-(1-2)-{alpha-D-mannosyl-2-O-((2-aminoethyl)phosphoryl)-(1-2)-alpha-D-mannosyl-(1-6)-2-O-((2-aminoethyl)phosphoryl)-alpha-D-mannosyl-(1-4)-alpha-D-glucosaminyl}-O-acyl-1-phosphatidyl-1D-myo-inositol + PAS_chr4_0953 -> H2O + PAS_chr4_0953_GPI_G1  (endoplasmic reticulum)

3411. PAS_chr4_0953_GPI_removes the acyl chain from the inositol_Bst1p
   PAS_chr4_0953_GPI_G1 -> hdca + PAS_chr4_0953_GPI_G2  (endoplasmic reticulum)

3412. PAS_chr4_0953_GPI_removal of the unsaturated acyl chain at the sn-2 position of diacylglycerol to form lyso-GPI_Per1p
   H2O + PAS_chr4_0953_GPI_G2 -> ocdcea + PAS_chr4_0953_GPI_G3  (endoplasmic reticulum)

3413. PAS_chr4_0953_GPI_C26 saturated acyl chain is transferred to the sn-2 position_Gup1p
   Hexacosanoyl-CoA + PAS_chr4_0953_GPI_G3 -> H+ + CoA + PAS_chr4_0953_GPI_G4  (endoplasmic reticulum)

3414. PAS_chr4_0953_GPI_the lipid moiety is further changed to ceramide consisting of PHS with a hydroxy-C26 fatty acid_Cwh43p_Las21p_Mcd4p_complex
   Ceramide 3 Phytosphingosinen C260OH C44H89NO5 + PAS_chr4_0953_GPI_G4 -> 1,2-Diacylglycerol, yeast-specific + PAS_chr4_0953_GPI_G5  (endoplasmic reticulum)

3415. PAS_chr4_0953_GPI_removes a PEtN on the second mannose_Ted1p
   H2O + PAS_chr4_0953_GPI_G5 -> ethamp + PAS_chr4_0953_GPI_G6  (endoplasmic reticulum)

3416. PAS_chr1-1_0437_GPI_the luminal part of the protein is attached to a GPI anchor via a phosphoethanolaminethe luminal part of the protein is attached to a GPI anchor via a phosphoethanolamine_GPIR_complex
   6-O-2-O-((2-aminoethyl)phosphoryl)-alpha-D-mannosyl-(1-2)-{alpha-D-mannosyl-2-O-((2-aminoethyl)phosphoryl)-(1-2)-alpha-D-mannosyl-(1-6)-2-O-((2-aminoethyl)phosphoryl)-alpha-D-mannosyl-(1-4)-alpha-D-glucosaminyl}-O-acyl-1-phosphatidyl-1D-myo-inositol + PAS_chr1-1_0437 -> H2O + PAS_chr1-1_0437_GPI_G1  (endoplasmic reticulum)

3417. PAS_chr1-1_0437_GPI_removes the acyl chain from the inositol_Bst1p
   PAS_chr1-1_0437_GPI_G1 -> hdca + PAS_chr1-1_0437_GPI_G2  (endoplasmic reticulum)

3418. PAS_chr1-1_0437_GPI_removal of the unsaturated acyl chain at the sn-2 position of diacylglycerol to form lyso-GPI_Per1p
   H2O + PAS_chr1-1_0437_GPI_G2 -> ocdcea + PAS_chr1-1_0437_GPI_G3  (endoplasmic reticulum)

3419. PAS_chr1-1_0437_GPI_C26 saturated acyl chain is transferred to the sn-2 position_Gup1p
   Hexacosanoyl-CoA + PAS_chr1-1_0437_GPI_G3 -> H+ + CoA + PAS_chr1-1_0437_GPI_G4  (endoplasmic reticulum)

3420. PAS_chr1-1_0437_GPI_the lipid moiety is further changed to ceramide consisting of PHS with a hydroxy-C26 fatty acid_Cwh43p_Las21p_Mcd4p_complex
   Ceramide 3 Phytosphingosinen C260OH C44H89NO5 + PAS_chr1-1_0437_GPI_G4 -> 1,2-Diacylglycerol, yeast-specific + PAS_chr1-1_0437_GPI_G5  (endoplasmic reticulum)

3421. PAS_chr1-1_0437_GPI_removes a PEtN on the second mannose_Ted1p
   H2O + PAS_chr1-1_0437_GPI_G5 -> ethamp + PAS_chr1-1_0437_GPI_G6  (endoplasmic reticulum)

3422. PAS_chr1-3_0161_GPI_the luminal part of the protein is attached to a GPI anchor via a phosphoethanolaminethe luminal part of the protein is attached to a GPI anchor via a phosphoethanolamine_GPIR_complex
   6-O-2-O-((2-aminoethyl)phosphoryl)-alpha-D-mannosyl-(1-2)-{alpha-D-mannosyl-2-O-((2-aminoethyl)phosphoryl)-(1-2)-alpha-D-mannosyl-(1-6)-2-O-((2-aminoethyl)phosphoryl)-alpha-D-mannosyl-(1-4)-alpha-D-glucosaminyl}-O-acyl-1-phosphatidyl-1D-myo-inositol + PAS_chr1-3_0161 -> H2O + PAS_chr1-3_0161_GPI_G1  (endoplasmic reticulum)

3423. PAS_chr1-3_0161_GPI_removes the acyl chain from the inositol_Bst1p
   PAS_chr1-3_0161_GPI_G1 -> hdca + PAS_chr1-3_0161_GPI_G2  (endoplasmic reticulum)

3424. PAS_chr1-3_0161_GPI_removal of the unsaturated acyl chain at the sn-2 position of diacylglycerol to form lyso-GPI_Per1p
   H2O + PAS_chr1-3_0161_GPI_G2 -> ocdcea + PAS_chr1-3_0161_GPI_G3  (endoplasmic reticulum)

3425. PAS_chr1-3_0161_GPI_C26 saturated acyl chain is transferred to the sn-2 position_Gup1p
   Hexacosanoyl-CoA + PAS_chr1-3_0161_GPI_G3 -> H+ + CoA + PAS_chr1-3_0161_GPI_G4  (endoplasmic reticulum)

3426. PAS_chr1-3_0161_GPI_the lipid moiety is further changed to ceramide consisting of PHS with a hydroxy-C26 fatty acid_Cwh43p_Las21p_Mcd4p_complex
   Ceramide 3 Phytosphingosinen C260OH C44H89NO5 + PAS_chr1-3_0161_GPI_G4 -> 1,2-Diacylglycerol, yeast-specific + PAS_chr1-3_0161_GPI_G5  (endoplasmic reticulum)

3427. PAS_chr1-3_0161_GPI_removes a PEtN on the second mannose_Ted1p
   H2O + PAS_chr1-3_0161_GPI_G5 -> ethamp + PAS_chr1-3_0161_GPI_G6  (endoplasmic reticulum)

3428. PAS_chr1-3_0209_GPI_the luminal part of the protein is attached to a GPI anchor via a phosphoethanolaminethe luminal part of the protein is attached to a GPI anchor via a phosphoethanolamine_GPIR_complex
   6-O-2-O-((2-aminoethyl)phosphoryl)-alpha-D-mannosyl-(1-2)-{alpha-D-mannosyl-2-O-((2-aminoethyl)phosphoryl)-(1-2)-alpha-D-mannosyl-(1-6)-2-O-((2-aminoethyl)phosphoryl)-alpha-D-mannosyl-(1-4)-alpha-D-glucosaminyl}-O-acyl-1-phosphatidyl-1D-myo-inositol + PAS_chr1-3_0209 -> H2O + PAS_chr1-3_0209_GPI_G1  (endoplasmic reticulum)

3429. PAS_chr1-3_0209_GPI_removes the acyl chain from the inositol_Bst1p
   PAS_chr1-3_0209_GPI_G1 -> hdca + PAS_chr1-3_0209_GPI_G2  (endoplasmic reticulum)

3430. PAS_chr1-3_0209_GPI_removal of the unsaturated acyl chain at the sn-2 position of diacylglycerol to form lyso-GPI_Per1p
   H2O + PAS_chr1-3_0209_GPI_G2 -> ocdcea + PAS_chr1-3_0209_GPI_G3  (endoplasmic reticulum)

3431. PAS_chr1-3_0209_GPI_C26 saturated acyl chain is transferred to the sn-2 position_Gup1p
   Hexacosanoyl-CoA + PAS_chr1-3_0209_GPI_G3 -> H+ + CoA + PAS_chr1-3_0209_GPI_G4  (endoplasmic reticulum)

3432. PAS_chr1-3_0209_GPI_the lipid moiety is further changed to ceramide consisting of PHS with a hydroxy-C26 fatty acid_Cwh43p_Las21p_Mcd4p_complex
   Ceramide 3 Phytosphingosinen C260OH C44H89NO5 + PAS_chr1-3_0209_GPI_G4 -> 1,2-Diacylglycerol, yeast-specific + PAS_chr1-3_0209_GPI_G5  (endoplasmic reticulum)

3433. PAS_chr1-3_0209_GPI_removes a PEtN on the second mannose_Ted1p
   H2O + PAS_chr1-3_0209_GPI_G5 -> ethamp + PAS_chr1-3_0209_GPI_G6  (endoplasmic reticulum)

3434. PAS_chr2-2_0350_GPI_the luminal part of the protein is attached to a GPI anchor via a phosphoethanolaminethe luminal part of the protein is attached to a GPI anchor via a phosphoethanolamine_GPIR_complex
   6-O-2-O-((2-aminoethyl)phosphoryl)-alpha-D-mannosyl-(1-2)-{alpha-D-mannosyl-2-O-((2-aminoethyl)phosphoryl)-(1-2)-alpha-D-mannosyl-(1-6)-2-O-((2-aminoethyl)phosphoryl)-alpha-D-mannosyl-(1-4)-alpha-D-glucosaminyl}-O-acyl-1-phosphatidyl-1D-myo-inositol + PAS_chr2-2_0350 -> H2O + PAS_chr2-2_0350_GPI_G1  (endoplasmic reticulum)

3435. PAS_chr2-2_0350_GPI_removes the acyl chain from the inositol_Bst1p
   PAS_chr2-2_0350_GPI_G1 -> hdca + PAS_chr2-2_0350_GPI_G2  (endoplasmic reticulum)

3436. PAS_chr2-2_0350_GPI_removal of the unsaturated acyl chain at the sn-2 position of diacylglycerol to form lyso-GPI_Per1p
   H2O + PAS_chr2-2_0350_GPI_G2 -> ocdcea + PAS_chr2-2_0350_GPI_G3  (endoplasmic reticulum)

3437. PAS_chr2-2_0350_GPI_C26 saturated acyl chain is transferred to the sn-2 position_Gup1p
   Hexacosanoyl-CoA + PAS_chr2-2_0350_GPI_G3 -> H+ + CoA + PAS_chr2-2_0350_GPI_G4  (endoplasmic reticulum)

3438. PAS_chr2-2_0350_GPI_the lipid moiety is further changed to ceramide consisting of PHS with a hydroxy-C26 fatty acid_Cwh43p_Las21p_Mcd4p_complex
   Ceramide 3 Phytosphingosinen C260OH C44H89NO5 + PAS_chr2-2_0350_GPI_G4 -> 1,2-Diacylglycerol, yeast-specific + PAS_chr2-2_0350_GPI_G5  (endoplasmic reticulum)

3439. PAS_chr2-2_0350_GPI_removes a PEtN on the second mannose_Ted1p
   H2O + PAS_chr2-2_0350_GPI_G5 -> ethamp + PAS_chr2-2_0350_GPI_G6  (endoplasmic reticulum)

3440. PAS_chr4_0261_GPI_the luminal part of the protein is attached to a GPI anchor via a phosphoethanolaminethe luminal part of the protein is attached to a GPI anchor via a phosphoethanolamine_GPIR_complex
   6-O-2-O-((2-aminoethyl)phosphoryl)-alpha-D-mannosyl-(1-2)-{alpha-D-mannosyl-2-O-((2-aminoethyl)phosphoryl)-(1-2)-alpha-D-mannosyl-(1-6)-2-O-((2-aminoethyl)phosphoryl)-alpha-D-mannosyl-(1-4)-alpha-D-glucosaminyl}-O-acyl-1-phosphatidyl-1D-myo-inositol + PAS_chr4_0261 -> H2O + PAS_chr4_0261_GPI_G1  (endoplasmic reticulum)

3441. PAS_chr4_0261_GPI_removes the acyl chain from the inositol_Bst1p
   PAS_chr4_0261_GPI_G1 -> hdca + PAS_chr4_0261_GPI_G2  (endoplasmic reticulum)

3442. PAS_chr4_0261_GPI_removal of the unsaturated acyl chain at the sn-2 position of diacylglycerol to form lyso-GPI_Per1p
   H2O + PAS_chr4_0261_GPI_G2 -> ocdcea + PAS_chr4_0261_GPI_G3  (endoplasmic reticulum)

3443. PAS_chr4_0261_GPI_C26 saturated acyl chain is transferred to the sn-2 position_Gup1p
   Hexacosanoyl-CoA + PAS_chr4_0261_GPI_G3 -> H+ + CoA + PAS_chr4_0261_GPI_G4  (endoplasmic reticulum)

3444. PAS_chr4_0261_GPI_the lipid moiety is further changed to ceramide consisting of PHS with a hydroxy-C26 fatty acid_Cwh43p_Las21p_Mcd4p_complex
   Ceramide 3 Phytosphingosinen C260OH C44H89NO5 + PAS_chr4_0261_GPI_G4 -> 1,2-Diacylglycerol, yeast-specific + PAS_chr4_0261_GPI_G5  (endoplasmic reticulum)

3445. PAS_chr4_0261_GPI_removes a PEtN on the second mannose_Ted1p
   H2O + PAS_chr4_0261_GPI_G5 -> ethamp + PAS_chr4_0261_GPI_G6  (endoplasmic reticulum)

3446. dummyER_DSB_GPI_the luminal part of the protein is attached to a GPI anchor via a phosphoethanolaminethe luminal part of the protein is attached to a GPI anchor via a phosphoethanolamine_GPIR_complex
   0.00866663 6-O-2-O-((2-aminoethyl)phosphoryl)-alpha-D-mannosyl-(1-2)-{alpha-D-mannosyl-2-O-((2-aminoethyl)phosphoryl)-(1-2)-alpha-D-mannosyl-(1-6)-2-O-((2-aminoethyl)phosphoryl)-alpha-D-mannosyl-(1-4)-alpha-D-glucosaminyl}-O-acyl-1-phosphatidyl-1D-myo-inositol + dummyER_DSB -> 0.00866663 H2O + dummyER_DSB_GPI_G1  (endoplasmic reticulum)

3447. dummyER_DSB_GPI_removes the acyl chain from the inositol_Bst1p
   dummyER_DSB_GPI_G1 -> 0.00866663 hdca + dummyER_DSB_GPI_G2  (endoplasmic reticulum)

3448. dummyER_DSB_GPI_removal of the unsaturated acyl chain at the sn-2 position of diacylglycerol to form lyso-GPI_Per1p
   0.00866663 H2O + dummyER_DSB_GPI_G2 -> 0.00866663 ocdcea + dummyER_DSB_GPI_G3  (endoplasmic reticulum)

3449. dummyER_DSB_GPI_C26 saturated acyl chain is transferred to the sn-2 position_Gup1p
   0.00866663 Hexacosanoyl-CoA + dummyER_DSB_GPI_G3 -> 0.00866663 H+ + 0.00866663 CoA + dummyER_DSB_GPI_G4  (endoplasmic reticulum)

3450. dummyER_DSB_GPI_the lipid moiety is further changed to ceramide consisting of PHS with a hydroxy-C26 fatty acid_Cwh43p_Las21p_Mcd4p_complex
   0.00866663 Ceramide 3 Phytosphingosinen C260OH C44H89NO5 + dummyER_DSB_GPI_G4 -> 0.00866663 1,2-Diacylglycerol, yeast-specific + dummyER_DSB_GPI_G5  (endoplasmic reticulum)

3451. dummyER_DSB_GPI_removes a PEtN on the second mannose_Ted1p
   0.00866663 H2O + dummyER_DSB_GPI_G5 -> 0.00866663 ethamp + dummyER_DSB_GPI_G6  (endoplasmic reticulum)

3452. PAS_chr1-1_0459_GPI_removes a PEtN on the second mannose_Ted1p
   H2O + PAS_chr1-1_0459_GPI_G5 -> ethamp + PAS_chr1-1_0459_GPI_G6  (endoplasmic reticulum)

3453. Ceramide-1 synthase (24C), endoplasmic reticular
   Sphinganine + Tetracosanoyl-CoA -> H+ + CoA + Ceramide-1 (Sphinganine:n-C24:0)  (endoplasmic reticulum)
   Genes: PAS_chr1-1_0358

3454. alkaline ceramidase (ceramide-1), endoplasmic reticulum
   H+ + CoA + Ceramide-1 (Sphinganine:n-C24:0) -> Sphinganine + Tetracosanoyl-CoA  (endoplasmic reticulum)
   Genes: PAS_chr2-2_0252

3455. Ceramide-1 synthase (24C), endoplasmic reticular
   Sphinganine + Tetracosanoyl-CoA -> H+ + CoA + Ceramide-1 (Sphinganine:n-C24:0)  (endoplasmic reticulum)
   Genes: PAS_chr2-2_0252

3456. 2-deoxyglucose-6-phosphatase
   H2O + 2-Deoxy-D-glucose 6-phosphate -> Phosphate + 2-Deoxy-D-glucose  (cytoplasm)
   Genes: PAS_chr2-1_0016

3457. Thioredoxin, nuclear, irreversible
   Reduced thioredoxin + H2O2 -> 2 H2O + Oxidized thioredoxin  (nucleus)
   Genes: PAS_chr4_0284

3458. Thioredoxin, nuclear, irreversible
   Reduced thioredoxin + H2O2 -> 2 H2O + Oxidized thioredoxin  (nucleus)
   Genes: PAS_chr1-1_0155

3459. 5-Hydroxyindoleacetaldehyde:NAD+ oxidoreductase
   H2O + NAD+ + 5-Hydroxyindoleacetaldehyde -> 2 H+ + NADH + 5-Hydroxyindoleacetate  (cytoplasm)
   Genes: PAS_chr1-4_0064

3460. acetyl-CoA C-acetyltransferase, mitochondrial
   CoA + 2-Methylacetoacetyl-CoA -> Acetyl-CoA + Propanoyl-CoA  (mitochondrion)
   Genes: PAS_chr1-4_0304

3461. acetylornithine deacetylase
   H2O + N-Acetylornithine -> Acetate + Ornithine  (cytoplasm)
   Genes: PAS_chr1-1_0129 Closed in the default model.

3462. acyl-carrier protein synthase
   CoA + Apo-[acyl-carrier-protein] -> H+ + Adenosine 3',5'-bisphosphate + acyl carrier protein  (cytoplasm)
   Genes: PAS_chr1-3_0190

3463. ADPribose diphosphatase
   H2O + ADP-ribose -> 2 H+ + AMP + alpha-D-Ribose 5-phosphate  (cytoplasm)
   Genes: PAS_chr2-1_0760

3464. alkaline phosphatase
   H2O + Dihydroxyacetone phosphate -> Phosphate + Dihydroxyacetone  (vacuole)
   Genes: PAS_chr2-2_0084

3465. cysteine synthase
   O-Acetyl-L-serine + Hydrogen sulfide -> H+ + Acetate + L-Cysteine  (mitochondrion)
   Genes: PAS_chr2-1_0862

3466. Cysteinyl-tRNA synthetase
   ATP + L-Cysteine + tRNA(Cys) -> Diphosphate + AMP + L-Cysteinyl-tRNA(Cys)  (mitochondrion)

3467. cysteine synthase
   L-Cysteine + [Enzyme]-cysteine -> L-Alanine + [Enzyme]-S-sulfanylcysteine  (mitochondrion)
   Genes: PAS_chr3_0037

3468. D-Alanine Oxidase
   Oxygen + H2O + D-Alanine -> H2O2 + Ammonium + Pyruvate  (peroxisome)
   Genes: PAS_chr3_0406

3469. diaminohydroxyphosphoribosylaminopryrimidine deaminase (25drapp)
   H2O + H+ + 2,5-Diamino-6-(5'-phosphoribosylamino)-4-pyrimidineone -> Ammonium + 5-Amino-6-(5'-phosphoribosylamino)uracil  (cytoplasm)
   Genes: PAS_chr1-3_0239

3470. fatty-acid--CoA ligase (octadecatrienoate)
   ATP + CoA + (9Z,12Z,15Z)-Octadecatrienoic acid -> Diphosphate + AMP + (9Z,12Z,15Z)-Octadecatrienoyl-CoA  (cytoplasm)
   Genes: PAS_chr2-1_0785

3471. fatty-acid--CoA ligase (octadecatrienoate)
   ATP + CoA + (9Z,12Z,15Z)-Octadecatrienoic acid -> Diphosphate + AMP + (9Z,12Z,15Z)-Octadecatrienoyl-CoA  (cytoplasm)
   Genes: PAS_chr4_0352

3472. fatty-acid--CoA ligase (octadecatrienoate)
   ATP + CoA + (9Z,12Z,15Z)-Octadecatrienoic acid -> Diphosphate + AMP + (9Z,12Z,15Z)-Octadecatrienoyl-CoA  (cytoplasm)
   Genes: PAS_chr1-4_0080

3473. L-ascorbate:oxygen oxidoreductase
   4 H+ + Oxygen + 4 Fe2+ -> 2 H2O + 4 Fe3+  (cytoplasm)
   Genes: PAS_chr2-1_0787

3474. glutamyl-tRNA(Gln) amidotransferase
   H2O + ATP + L-Glutamine + L-Glutamyl-tRNA(Gln) -> H+ + Phosphate + ADP + L-Glutamate + L-Glutaminyl-tRNA(Gln)  (mitochondrion)
   Genes: PAS_chr4_0705

3475. gluconokinase
   ATP + D-gluconate -> H+ + ADP + 6-Phospho-D-gluconate  (cytoplasm)
   Genes: PAS_chr1-4_0669

3476. guanylate cyclase
   GTP -> Diphosphate + 3',5'-Cyclic GMP  (cytoplasm)
   Genes: PAS_chr4_0356

3477. 3',5'-cyclic-nucleotide phosphodiesterase
   H2O + 3',5'-Cyclic GMP -> H+ + GMP  (cytoplasm)
   Genes: PAS_FragB_0008

3478. Leukotriene A-4 hydrolase
   H2O + Leukotriene A4 -> Leukotriene B4  (cytoplasm)
   Genes: PAS_chr2-1_0487

3479. Methylamine oxidase
   H2O + Oxygen + Methylamine -> Ammonium + H2O2 + Formaldehyde  (cytoplasm)
   Genes: PAS_chr2-1_0307

3480. Methylamine oxidase
   H2O + Oxygen + Methylamine -> Ammonium + H2O2 + Formaldehyde  (cytoplasm)
   Genes: PAS_chr4_0621

3481. Methylamine oxidase
   H2O + Oxygen + Methylamine -> Ammonium + H2O2 + Formaldehyde  (cytoplasm)
   Genes: PAS_chr1-4_0441

3482. (S)-Methylmalonate semialdehyde:NAD+ oxidoreductase (CoA-propanoylating)
   NAD+ + CoA + (S)-Methylmalonate semialdehyde -> CO2 + NADH + Propanoyl-CoA  (mitochondrion)
   Genes: PAS_chr4_0470

3483. NAD diphosphatase
   H2O + NAD+ -> 2 H+ + AMP + Nicotinamide D-ribonucleotide  (cytoplasm)
   Genes: PAS_chr1-1_0395

3484. ATPase
   H2O + ATP -> H+ + Phosphate + ADP  (cytoplasm)
   Genes: PAS_chr3_0342

3485. ATPase
   H2O + ATP -> H+ + Phosphate + ADP  (cytoplasm)
   Genes: PAS_chr1-3_0195

3486. ATPase
   H2O + ATP -> H+ + Phosphate + ADP  (cytoplasm)
   Genes: PAS_chr1-1_0002

3487. ATPase
   H2O + ATP -> H+ + Phosphate + ADP  (cytoplasm)
   Genes: PAS_chr1-1_0054

3488. ATPase
   H2O + ATP -> H+ + Phosphate + ADP  (cytoplasm)
   Genes: PAS_chr1-1_0079

3489. ATPase
   H2O + ATP -> H+ + Phosphate + ADP  (cytoplasm)
   Genes: PAS_chr1-1_0114

3490. ATPase
   H2O + ATP -> H+ + Phosphate + ADP  (cytoplasm)
   Genes: PAS_chr1-1_0117

3491. ATPase
   H2O + ATP -> H+ + Phosphate + ADP  (cytoplasm)
   Genes: PAS_chr1-1_0299

3492. ATPase
   H2O + ATP -> H+ + Phosphate + ADP  (cytoplasm)
   Genes: PAS_chr1-1_0428

3493. ATPase
   H2O + ATP -> H+ + Phosphate + ADP  (cytoplasm)
   Genes: PAS_chr1-4_0233

3494. ATPase
   H2O + ATP -> H+ + Phosphate + ADP  (cytoplasm)
   Genes: PAS_chr1-4_0519

3495. ATPase
   H2O + ATP -> H+ + Phosphate + ADP  (cytoplasm)
   Genes: PAS_chr2-1_0011

3496. ATPase
   H2O + ATP -> H+ + Phosphate + ADP  (cytoplasm)
   Genes: PAS_chr2-1_0807

3497. ATPase
   H2O + ATP -> H+ + Phosphate + ADP  (cytoplasm)
   Genes: PAS_chr2-1_0057

3498. ATPase
   H2O + ATP -> H+ + Phosphate + ADP  (cytoplasm)
   Genes: PAS_chr2-1_0813

3499. ATPase
   H2O + ATP -> H+ + Phosphate + ADP  (cytoplasm)
   Genes: PAS_chr2-1_0710

3500. ATPase
   H2O + ATP -> H+ + Phosphate + ADP  (cytoplasm)
   Genes: PAS_chr2-1_0756

3501. ATPase
   H2O + ATP -> H+ + Phosphate + ADP  (cytoplasm)
   Genes: PAS_chr3_0342

3502. ATPase
   H2O + ATP -> H+ + Phosphate + ADP  (cytoplasm)
   Genes: PAS_chr3_0731

3503. ATPase
   H2O + ATP -> H+ + Phosphate + ADP  (cytoplasm)
   Genes: PAS_chr3_0881

3504. ATPase
   H2O + ATP -> H+ + Phosphate + ADP  (cytoplasm)
   Genes: PAS_chr3_0918

3505. ATPase
   H2O + ATP -> H+ + Phosphate + ADP  (cytoplasm)
   Genes: PAS_chr3_1006

3506. ATPase
   H2O + ATP -> H+ + Phosphate + ADP  (cytoplasm)
   Genes: PAS_chr3_1091

3507. ATPase
   H2O + ATP -> H+ + Phosphate + ADP  (cytoplasm)
   Genes: PAS_chr4_0736 and PAS_chr4_0731 and PAS_chr4_0226 and PAS_chr4_0300 and PAS_chr4_0387

3508. ATPase
   H2O + ATP -> H+ + Phosphate + ADP  (cytoplasm)
   Genes: PAS_chr4_0419 and PAS_chr4_0732

3509. ATPase
   ATP + H2O -> ADP + Phosphate + H+  (endoplasmic reticulum)
   Genes: PAS_chr2-1_0140

3510. ATPase
   ATP + H2O -> ADP + Phosphate + H+  (endoplasmic reticulum)
   Genes: PAS_chr3_0230

3511. ATPase
   ATP + H2O -> ADP + Phosphate + H+  (endoplasmic reticulum)
   Genes: PAS_chr3_0368

3512. ATPase
   ATP + H2O -> ADP + Phosphate + H+  (endoplasmic reticulum)
   Genes: PAS_FragD_0026